211880.31 (emmamglass/PATHGENN): Glyoxylate and dicarboxylate metabolism
Organism: Leptospira interrogans serovar Canicola
9 reactions and 16 genes.
The model file names no subsystems; reactions are grouped by the subsystem or pathway that their identifiers have in BiGG, VMH, KEGG or MetaCyc, so a group may be only a fragment of its pathway.
Identifiers like sauo:BV401_39280 are KEGG genes, often of other species, which seem to stand in for this genome's matching genes.

1. CAT, EC 1.11.1.21, 1.11.1.6
   2 H2O2 => 2 H2O + O2  (cytosol)
   Genes: sauo:BV401_39280 or lil:LA_1859

2. rxn03440, EC 4.2.1.148
   L-erythro-3-Methylmalyl-CoA <=> Mesaconyl-CoA + H2O  (cytosol)
   Genes: lic:LIC_11359

3. Aminomethyltransferase, EC 1.4.4.2, 1.8.1.4, 2.1.2.10
   Glycine + NAD + Tetrahydrofolate <=> NADH + CO2 + NH3 + 5-10-Methylenetetrahydrofolate  (cytosol)
   Genes: lil:LA_2886 or lil:LA_2115 or lis:LIL_11147 or lis:LIL_10310 or lil:LA_0362 or lil:LA_0361

4. (2R)-ethylmalonyl-CoA CoA-carbonylmutase, EC 5.4.99.63
   (2R)-ethylmalonyl-CoA <=> (2S)-Methylsuccinyl-CoA  (cytosol)
   Genes: lil:LB_074

5. Phosphoglycolate Phosphatase, Glyoxysomal, EC 3.1.3.18
   2-Phosphoglycolate + H2O => Phosphate + Glycolate  (cytosol)
   Genes: lil:LA_2702 or roo:G5S37_20100

6. (S)-2-Hydroxy-Acid Oxidase, EC 1.1.3.15
   O2 + Glycolate => H2O2 + Glyoxalate  (cytosol)
   Genes: cbut:ATN24_11095

7. Nad+ Oxidoreductase, EC 1.17.1.9, 1.2.1.2
   NAD + Formate => NADH + CO2  (cytosol)
   Genes: colw:A3Q33_18170

8. (3R)-3-Hydroxybutanoyl-CoA hydro-lyase, EC 4.2.1.55
   (R)-3-Hydroxybutanoyl-CoA <=> H2O + Crotonyl-CoA  (cytosol)
   Genes: lie:LIF_A3279

9. Ethylmalonyl-Coa:Nadp+ Oxidoreductase (Decarboxylating), EC 1.3.1.85
   Ethylmalonyl-CoA + NADP <=> NADPH + CO2 + Crotonyl-CoA  (cytosol)
   Genes: lil:LA_0296